bin33.mdl (vicru93/Community-scale-metabolic-modelling-in-AD): Riboflavin metabolism
Organism: an organism or community that the file does not name
5 reactions and 2 genes.
The model file names no subsystems; reactions are grouped by the subsystem or pathway that their identifiers have in BiGG, VMH, KEGG or MetaCyc, so a group may be only a fragment of its pathway.

reaction | equation | compartment | EC | gene rule | PMID
rxn00392_c0: ATP:riboflavin 5'-phosphotransferase | ATP + Riboflavin ⇌ ADP + FMN + H+ | cytosol | 2.7.1.26 | bin33.fa_assembly.RAST.CDS.1680 | -
rxn00122_c0: ATP:FMN adenylyltransferase | ATP + FMN → PPi + FAD | cytosol | 2.7.7.2 | bin33.fa_assembly.RAST.CDS.1680 | -
rxn02475_c0: 2,5-Diamino-6-hydroxy-4-(5-phosphoribosylamino)-pyrimidine 2-aminohydrolase | H2O + H+ + 2,5-Diamino-6-(5'-phosphoribosylamino)-4-pyrimidineone → NH3 + 5-Amino-6--5-phosphoribosylaminouracil | cytosol | 3.5.4.26 | bin33.fa_assembly.RAST.CDS.1810 | -
rxn02474_c0: 5-amino-6-(5-phosphoribitylamino)uracil:NADP+ 1'-oxidoreductase | NADP + 5-Amino-6--5-phosphoribitylaminouracil ⇌ NADPH + H+ + 5-Amino-6--5-phosphoribosylaminouracil | cytosol | 1.1.1.193 | bin33.fa_assembly.RAST.CDS.1810 | -
rxn10506_c0: 2,5-diamino-6-ribitylamino-4(3H)-pyrimidinone 5'-phosphate deaminase | H2O + H+ + 2,5-diamino-6-ribitylamino-4(3H)-pyrimidinone 5'-phosphate → NH3 + 5-Amino-6--5-phosphoribitylaminouracil | cytosol | 3.5.4.- | bin33.fa_assembly.RAST.CDS.1810 | -

Genes: bin33.fa_assembly.RAST.CDS.1680, bin33.fa_assembly.RAST.CDS.1810